Inorganic Ion Transport and Metabolism in Acholeplasma axanthum ATCC 25176
Subsystem of EMBL GEMs Acholeplasma axanthum ATCC 25176, a genome-scale metabolic model of Acholeplasma axanthum ATCC 25176. It holds 14 reactions and 4 genes.
The model file names no subsystems; reactions are grouped by the subsystem or pathway that their identifiers have in BiGG, VMH, KEGG or MetaCyc, so a group may be only a fragment of its pathway.

1. Cadmium (+2) transport in via permease (no H+) (CD2tpp)
   Cadmium [periplasm] → Cadmium [cytosol]

2. Chloride transport out via proton antiport (2:1) (periplasm) (CLt3_2pp)
   H+ [cytosol] + 2 Chloride [periplasm] → 2 Chloride [cytosol] + H+ [periplasm]
   Genes: WP_026390845.1

3. Fe-enterobactin transport via ABC system (periplasm) (FEENTERabcpp), EC 3.6.3.34
   ATP [cytosol] + H2O [cytosol] + Fe-enterobactin [periplasm] → ADP [cytosol] + Fe-enterobactin [cytosol] + H+ [cytosol] + Phosphate [cytosol]

4. Fe-enterobactin reduction (Fe(III)-unloading) (FEENTERR1)
   FADH2 + 2 Fe-enterobactin → 2 Enterochelin + FAD + 2 Fe2+ + 2 H+  (cytosol)

5. Enterochelin transport (secretion periplasm) (FEENTERtex)
   Enterochelin [periplasm] + H+ [periplasm] → H+ [cytosol] + Enterochelin [extracellular space]

6. Hydrogen sulfide oxidation (H2SO)
   Hydrogen sulfide + 2 O2 → 2 H+ + Sulfate  (cytosol)

7. Magnesium (Mg+2) ABC transporter (ubtake, periplasm) (MG2uabcpp), EC 3.6.3.2
   ATP [cytosol] + H2O [cytosol] + Magnesium [periplasm] → ADP [cytosol] + H+ [cytosol] + Magnesium [cytosol] + Phosphate [cytosol]
   Genes: WP_026390017.1 or WP_052589914.1 or WP_052590032.1

8. Ammonia reversible transport (periplasm) (NH4tpp)
   Ammonium [periplasm] ⇌ Ammonium [cytosol]
   Genes: none (spontaneous)

9. Phosphate reversible transport via symport (periplasm) (PIt2rpp)
   H+ [periplasm] + Phosphate [periplasm] ⇌ H+ [cytosol] + Phosphate [cytosol]

10. Salmochelin S4 Fe III transport via ABC system periplasm (SALCHS4FEabcpp)
   ATP [cytosol] + H2O [cytosol] + Salmochelin-S4-Fe-III [periplasm] → ADP [cytosol] + H+ [cytosol] + Phosphate [cytosol] + Salmochelin-S4-Fe-III [cytosol]

11. Salmochelin S4 Fe III reduction Fe III unloading (SALCHS4FER1)
   FADH2 + 2 Salmochelin-S4-Fe-III → FAD + 2 Fe2+ + 2 H+ + 2 Salmochelin-S4  (cytosol)

12. Salmochelin S4 transport secretion periplasm (SALCHS4tex)
   H+ [periplasm] + Salmochelin-S4 [periplasm] → H+ [cytosol] + Salmochelin-S4 [extracellular space]

13. Nickle (Ni+2) ABC transporter (periplasm) (NI2abcpp), EC 3.6.3.24
   ATP [cytosol] + H2O [cytosol] + Nickel [cytosol] → ADP [cytosol] + H+ [cytosol] + Phosphate [cytosol] + Nickel [periplasm]

14. Nickel transport via ABC system (uptake, periplasm) (NI2uabcpp), EC 3.6.3.24
   ATP [cytosol] + H2O [cytosol] + Nickel [periplasm] → ADP [cytosol] + H+ [cytosol] + Nickel [cytosol] + Phosphate [cytosol]
   Genes: WP_026390017.1

Genes: WP_026390845.1, WP_026390017.1, WP_052589914.1, WP_052590032.1